# Triacylglycerol Metabolism TG(15:0/15:1(9Z)/16:1(9Z)) (SMP0006880, PW007738)

Organism: Saccharomyces cerevisiae
Category: Metabolite Pathway / Metabolic

## Reactions
1. long-chain fatty acyl-CoA + Glycerol 3-phosphate => Coenzyme A + LPA(15:0/0:0); enzyme: glycerol-3-phosphate O-acyltransferase / dihydroxyacetone phosphate acyltransferase (GPT2); EC 2.3.1.15,2.3.1.42
2. long-chain fatty acyl-CoA + LPA(15:0/0:0) => Coenzyme A + PA(15:0/15:1(9Z)); enzyme: oleoyl-CoA: lysophosphatidate acyltransferase (LOA1, ALE1, TGL4, SLC1, TGL5); EC 2.3.1.23,2.3.1.51
3. PA(15:0/15:1(9Z)) + Water => DG(15:0/15:1(9Z)/0:0) + Phosphate; enzyme: Phosphatidic acid phosphohydrolase 1 (PAH1); EC 3.1.3.4
4. Cytidine triphosphate + DG(15:0/15:1(9Z)/0:0) => PA(15:0/15:1(9Z)) + CDP + Hydrogen Ion; enzyme: CTP-dependent diacylglycerol kinase 1 (DGK1); EC 2.7.1.174
5. Water + DG(15:0/15:1(9Z)/0:0) => Palmitic acid + Hydrogen Ion + MG(16:1(9Z)/0:0/0:0); enzyme: Lipase 3 (TGL3); EC 3.1.1.3
6. Water + MG(16:1(9Z)/0:0/0:0) => Glycerol + Palmitic acid + Hydrogen Ion; enzyme: Monoglyceride lipase (YJU3); EC 3.1.1.23
7. MG(16:1(9Z)/0:0/0:0) + DG(15:0/15:1(9Z)/0:0) => TG(15:0/15:1(9Z)/16:1(9Z))
8. Water + TG(15:0/15:1(9Z)/16:1(9Z)) => Hydrogen Ion + Fatty Acid + DG(15:0/15:1(9Z)/0:0); enzyme: triacylglycerol lipase complex (TGL3, TGL4, TGL5, TGL1, TGL2); EC 3.1.1.13
9. long-chain fatty acyl-CoA + DG(15:0/15:1(9Z)/0:0) => Coenzyme A + TG(15:0/15:1(9Z)/16:1(9Z)); enzyme: Diacylglycerol O-acyltransferase 1 (DGA1); EC 2.3.1.20,2.3.1.22
10. long-chain fatty acyl-CoA + Glycerol 3-phosphate => Coenzyme A + LPA(15:0/0:0); enzyme: Glycerol-3-phosphate O-acyltransferase (GPT2, SCT1); EC 2.3.1.15,2.3.1.42

## Proteins
Lipase 3 (TGL3, P40308); Lipase 2 (TGL2, P54857); Lipase 5 (TGL5, Q12043); Lipase 4 (TGL4, P36165); Diacylglycerol O-acyltransferase 1 (DGA1, Q08650); Sterol esterase TGL1 (TGL1, P34163); Monoglyceride lipase (YJU3, P28321); Glycerol-3-phosphate O-acyltransferase 2 (GPT2, P36148); Glycerol-3-phosphate O-acyltransferase 1 (SCT1, P32784); acyl-CoA:lyso-phospholipid acyltransferase (ALE1, Q08548); Probable 1-acyl-sn-glycerol-3-phosphate acyltransferase (SLC1, P33333); Lysophosphatidic acid:oleoyl-CoA acyltransferase 1 (LOA1, Q06508); glycerol-3-phosphate O-acyltransferase / dihydroxyacetone phosphate acyltransferase (GPT2, P36148); CTP-dependent diacylglycerol kinase 1 (DGK1, Q12382); Phosphatidic acid phosphohydrolase 1 (PAH1, P32567)

## Metabolites
CDP; Coenzyme A; Cytidine triphosphate; DG(15:0/15:1(9Z)/0:0); Fatty Acid; Glycerol; Glycerol 3-phosphate; Hydrogen Ion; LPA(15:0/0:0); MG(16:1(9Z)/0:0/0:0); PA(15:0/15:1(9Z)); Palmitic acid; Phosphate; TG(15:0/15:1(9Z)/16:1(9Z)); Water; long-chain fatty acyl-CoA

## Description
A triglyceride (TG, triacylglycerol, TAG, or triacylglyceride) is an ester derived from glycerol and three fatty acids. The biosynthesis of triacylglycerol is localized to the endoplasmic reticulum membrane and starts with glycerol 3-phosphate reacting with acyl-CoA through a glycerol-3-phosphate O-acyltransferase resulting in the release of lysophosphatidic acid (LPA). This, in turn, reacts with an acyl-CoA through a lipase complex resulting in the release of CoA and phosphatidic acid. Phosphatidic acid reacts with water through a phosphatidic acid phosphohydrolase 1 resulting in the release of a phosphate and a diacylglycerol. This reaction can be reversed through a CTP-dependent diacylglycerol kinase. The diacylglycerol reacts in the endoplasmic reticulum with an acyl-CoA through a diacylglycerol O-acyltransferase resulting in the release of coenzyme A and a triacylglycerol. Triacylglycerol metabolism begins with a reaction with water through lipase resulting in the release of a fatty acid, hydrogen ion, and a diacylglycerol. Diacylglycerol then reacts with a lipase 3 resulting in the release of a fatty acid and a monoacylglycerol. Monoacylglycerol reacts with monoglyceride lipase resulting in the release of a fatty acid in glycerol.

## References
PMID 10515935, PMID 16916618, PMID 16267052, PMID 22345606, PMID 11544256, PMID 8196765, PMID 24374639, PMID 7608137, PMID 1332308, PMID 9169874, PMID 8972579, PMID 8203164, PMID 8408076, PMID 9169867